One subsystem of Path2Models BMID000000142488, a genome-scale metabolic model of Thioalkalivibrio nitratireducens (strain DSM 14787 / UNIQEM 213 / ALEN2): 2 reactions and 1 gene.
The model assigns no subsystems; reactions are grouped by the KEGG pathway of their KEGG reaction, so a group may be only a fragment of its pathway. Arrows are two-way because the pipeline did not curate directions.

1. 4-fluoromuconolactone lactonohydrolase, EC 3.1.1.45
   H2O + 4-Fluoromuconolactone <-> 2 H(+) + maleylacetate + fluoride  (intracellular)
   Genes: TVNIR_0245

2. 5-fluoromuconolactone lactonohydrolase, EC 3.1.1.45
   H2O + 5-Fluoromuconolactone <-> 2 H(+) + maleylacetate + fluoride  (intracellular)
   Genes: TVNIR_0245

Subsystem: Fluorobenzoate degradation